One subsystem of SRR9222239.asm1 (Gibbons-Lab/2021_microbiome_course_data), a genome-scale metabolic model of an organism or community that the file does not name: 12 reactions and 9 genes.
The model file names no subsystems; reactions are grouped by the subsystem or pathway that their identifiers have in BiGG, VMH, KEGG or MetaCyc, so a group may be only a fragment of its pathway.

reaction | equation | compartment | EC | gene rule | PMID
Glucose 6-phosphate dehydrogenase | D-Glucose 6-phosphate + NADP+ <=> 6-phospho-D-glucono-1,5-lactone + H+ + NADPH | cytosol | 1.1.1.363, 1.1.1.49 | - | -
6-phosphogluconolactonase | 6-phospho-D-glucono-1,5-lactone + H2O => 6-Phospho-D-gluconate + H+ | cytosol | 3.1.1.31 | k141_124_22 | -
6-phosphogluconate dehydratase | 6-Phospho-D-gluconate => 2-Dehydro-3-deoxy-D-gluconate 6-phosphate + H2O | cytosol | 4.2.1.12 | k141_24_4 | -
2-dehydro-3-deoxy-phosphogluconate aldolase | 2-Dehydro-3-deoxy-D-gluconate 6-phosphate => Glyceraldehyde 3-phosphate + Pyruvate | cytosol | 4.1.2.14, 4.1.2.55 | - | -
Transketolase | Alpha-D-Ribose 5-phosphate + D-Xylulose 5-phosphate <=> Glyceraldehyde 3-phosphate + Sedoheptulose 7-phosphate | cytosol | 2.2.1.1 | k141_72_2 | -
Transketolase | D-Erythrose 4-phosphate + D-Xylulose 5-phosphate <=> D-Fructose 6-phosphate + Glyceraldehyde 3-phosphate | cytosol | 2.2.1.1 | k141_72_2 | -
Phosphofructokinase (s7p) | ATP + Sedoheptulose 7-phosphate => ADP + H+ + Sedoheptulose 1,7-bisphosphate | cytosol | 2.7.1.11 | k141_93_33 | -
Sedoheptulose 1,7-bisphosphate D-glyceraldehyde-3-phosphate-lyase | Sedoheptulose 1,7-bisphosphate <=> Dihydroxyacetone phosphate + D-Erythrose 4-phosphate | cytosol | 4.1.2.13 | k141_99_12 | -
Glucose 6 phosphate isomerase | D-Glucose 6-phosphate <=> Beta D glucose 6 phosphate | cytosol | 5.1.3.15, 5.3.1.9 | k141_94_26 | -
PPM2_2 | 2-deoxy-alpha-D-ribose 1-phosphate => 2-Deoxy-D-ribose 5-phosphate + 2 H+ | cytosol | - | k141_58_3 | -
Ribose-5-phosphate isomerase | Alpha-D-Ribose 5-phosphate <=> D-Ribulose 5-phosphate | cytosol | 5.3.1.6 | k141_58_2 | -
Ribulose 5-phosphate 3-epimerase | D-Ribulose 5-phosphate <=> D-Xylulose 5-phosphate | cytosol | 5.1.3.1 | k141_19_83 | -

Subsystem: Pentose phosphate pathway